1496.2543.PATRIC.KEGGprot.bhi (csbl/cdifficile_diet_interactions): Benzoate degradation
Organism: an organism or community that the file does not name
4 reactions and 8 genes.
The model file names no subsystems; reactions are grouped by the subsystem or pathway that their identifiers have in BiGG, VMH, KEGG or MetaCyc, so a group may be only a fragment of its pathway.
Gene identifiers with a prefix, such as pnp:IJ22_48610, appear to be sequence matches in KEGG and can belong to other species.

- 2-Hydroxymuconic semialdehyde + H2O -> Formate + H+ + Oxopent-4-enoate in the cytosol. 2-Hydroxymuconate-Semialdehyde Formylhydrolase (EC 3.7.1.9), encoded by pnp:IJ22_48610.
- cis,cis-Muconate + H+ <-> (+)-Muconolactone in the cytosol. 2,5-Dihydro-5-oxofuran-2-acetate lyase (decyclizing) (EC 5.5.1.1), encoded by pdx:Psed_0821.
- 4-Carboxymuconolactone + H+ -> CO2 + 3-oxoadipate-enol-lactone in the cytosol. 4-Carboxymuconolactone carboxy-lyase (EC 4.1.1.44), encoded by rsc:RCFBP_11121 or mhu:Mhun_2735.
- 3-oxoadipate-enol-lactone + H2O <-> 3-Oxoadipate + H+ in the cytosol. 4-Carboxymethylbut-3-en-4-olide enol-lactonohydrolase (EC 3.1.1.24), encoded by mett:CIT01_04380 or prt:AUC31_05655 or bcl:ABC1120 or play:DNR44_016215.

Genes: pnp:IJ22_48610, mett:CIT01_04380, prt:AUC31_05655, bcl:ABC1120, play:DNR44_016215, pdx:Psed_0821, rsc:RCFBP_11121, mhu:Mhun_2735